m-cresol degradation in an organism or community that the file does not name
Subsystem of MGYG000315127.gff (ParkinsonLab/ChickenGIT_modeling), a genome-scale metabolic model of an organism or community that the file does not name. It holds 5 reactions and 1 gene.

1. Phenylethylalcohol:NAD+ oxidoreductase (rxn01902_c0), EC 1.1.1.1
   NAD + 2-phenylethanol <-> H+ + NADH + alpha-Tolualdehyde  (cytosol)
   Genes: MGYG000315127_13_34550_35692

2. 4-Hydroxyphenylethanol:NAD+ oxidoreductase (rxn02996_c0), EC 1.1.1.1
   NAD + Tyrosol <-> H+ + NADH + 4-Hydroxyphenylacetaldehyde  (cytosol)
   Genes: MGYG000315127_13_34550_35692

3. p-Methylbenzaldehyde:NADP+ oxidoreductase (rxn03601_c0), EC 1.2.1.28
   H2O + NADP + p-Tolualdehyde <-> 2 H+ + NADPH + Toluate  (cytosol)

4. rxn03934 (rxn03934_c0), EC 1.2.1.28
   H2O + NADP + o-Tolualdehyde <-> 2 H+ + NADPH + o-Toluate  (cytosol)

5. rxn03935 (rxn03935_c0), EC 1.2.1.28
   H2O + NADP + m-Tolualdehyde <-> 2 H+ + NADPH + m-toluate  (cytosol)